Fructose and mannose metabolism in an organism or community that the file does not name
Subsystem of bin_101 (msysbio/microbetag), a genome-scale metabolic model of an organism or community that the file does not name. It holds 9 reactions and 3 genes.
The model file names no subsystems; reactions are grouped by the subsystem or pathway that their identifiers have in BiGG, VMH, KEGG or MetaCyc, so a group may be only a fragment of its pathway.

1. A6PAG
   ATP + D-Galactose -> ADP + D-Galactose 6-phosphate + H+  (cytosol)

2. A6PAG2
   ATP + Beta D-Galactose -> ADP + D-Galactose 6-phosphate + H+  (cytosol)

3. CD6P
   CTP + D-Fructose 6-phosphate -> CDP + D-Fructose 1,6-bisphosphate + H+  (cytosol)
   Genes: c_000000009675_2765_3736__

4. DGAK
   Alpha D-glucose -> D-Fructose  (cytosol)

5. D Fructose 1 phosphate D glyceraldehyde 3 phosphate lyase, EC 4.1.2.13
   D-Fructose 1-phosphate <-> Dihydroxyacetone phosphate + D-Glyceraldehyde  (cytosol)
   Genes: c_000000001749_84396_85391__

6. ID6P
   D-Fructose 6-phosphate + ITP -> D-Fructose 1,6-bisphosphate + H+ + IDP  (cytosol)
   Genes: c_000000009675_2765_3736__

7. Mannose 1 phosphate guanylyltransferase, EC 2.7.7.13
   GTP + H+ + D-Mannose 1-phosphate -> GDP-D-mannose + Diphosphate  (cytosol)
   Genes: c_000000002768_14504_15568__

8. D sorbitol dehydrogenase  D fructose producing, EC 1.1.1.14, 1.1.1.15
   Nicotinamide adenine dinucleotide + D-Sorbitol -> D-Fructose + H+ + Nicotinamide adenine dinucleotide - reduced  (cytosol)

9. UTP:D-fructose-6-phosphate 1-phosphotransferase EC:2.7.1.11
   D-Fructose 6-phosphate + UTP -> D-Fructose 1,6-bisphosphate + H+ + UDP  (cytosol)
   Genes: c_000000009675_2765_3736__

Genes: c_000000009675_2765_3736__, c_000000001749_84396_85391__, c_000000002768_14504_15568__